# Cardiolipin Biosynthesis CL(20:4(5Z,8Z,11Z,14Z)/14:0/18:1(9Z)/18:2(9Z,12Z)) (SMP0229220)

Organism: Homo sapiens
Category: Metabolite Pathway / Metabolic

## Description
Cardiolipin (CL) is an important component of the inner mitochondrial membrane where it constitutes about 20% of the total lipid composition. It is essential for the optimal function of numerous enzymes that are involved in mitochondrial energy metabolism (Wikipedia). Cardiolipin biosynthesis occurs mainly in the mitochondria, but there also exists an alternative synthesis route for CDP-diacylglycerol that takes place in the endoplasmic reticulum. This second route may supplement this pathway. All membrane-localized enzymes are coloured dark green in the image. First, dihydroxyacetone phosphate (or glycerone phosphate) from glycolysis is used by the cytosolic enzyme glycerol-3-phosphate dehydrogenase [NAD(+)] to synthesize sn-glycerol 3-phosphate. Second, the mitochondrial outer membrane enzyme glycerol-3-phosphate acyltransferase esterifies an acyl-group to the sn-1 position of sn-glycerol 3-phosphate to form 1-acyl-sn-glycerol 3-phosphate (lysophosphatidic acid or LPA). Third, the enzyme 1-acyl-sn-glycerol-3-phosphate acyltransferase converts LPA into phosphatidic acid (PA or 1,2-diacyl-sn-glycerol 3-phosphate) by esterifying an acyl-group to the sn-2 position of the glycerol backbone. PA is then transferred to the inner mitochondrial membrane to continue cardiolipin synthesis. Fourth, magnesium-dependent phosphatidate cytidylyltransferase catalyzes the conversion of PA into CDP-diacylglycerol. Fifth, CDP-diacylglycerol--glycerol-3-phosphate 3-phosphatidyltransferase synthesizes phosphatidylglycerophosphate (PGP). Sixth, phosphatidylglycerophosphatase and protein-tyrosine phosphatase dephosphorylates PGP to form phosphatidylglycerol (PG). Last, cardiolipin synthase catalyzes the synthesis of cardiolipin by transferring a phosphatidyl group from a second CDP-diacylglycerol to PG. It requires a divalent metal cation cofactor.

## Reactions among these elements
1. Dihydroxyacetone phosphate + NADH => Glycerol 3-phosphate + NAD; catalysed by Glycerol-3-phosphate dehydrogenase [NAD(+)], cytoplasmic (GPD1)
2. Arachidonyl-CoA + Glycerol 3-phosphate => Coenzyme A + LysoPA(20:4(5Z,8Z,11Z,14Z)/0:0); catalysed by Glycerol-3-phosphate acyltransferase (GPAM)

## Proteins
Glycerol-3-phosphate dehydrogenase [NAD(+)], cytoplasmic (GPD1, P21695); 1-Acyl-sn-glycerol-3-phosphate acyltransferase epsilon (AGPAT5, Q9NUQ2); Phosphatidate cytidylyltransferase 2 (CDS2, O95674); CDP-diacylglycerol--glycerol-3-phosphate 3-phosphatidyltransferase, mitochondrial (PGS1, Q32NB8); Phosphatidylglycerophosphatase and protein-tyrosine phosphatase 1 (PTPMT1, Q8WUK0); Cardiolipin synthase (CRLS1, Q9UJA2); Glycerol-3-phosphate acyltransferase

## Genes in the diagram
GPAM

## Metabolites
Arachidonyl-CoA; CDP-DG(18:1(9Z)/18:2(9Z,12Z)); Coenzyme A; Cytidine monophosphate; Cytidine triphosphate; Dihydroxyacetone phosphate; Glycerol 3-phosphate; Hydrogen Ion; LysoPA(20:4(5Z,8Z,11Z,14Z)/0:0); NAD; NADH; PA(20:4(5Z,8Z,11Z,14Z)/14:0); PG(16:0/16:0); Phosphate; Pyrophosphate; Tetradecanoyl-CoA ; Water

## References
PMID 16678169, PMID 21173190, PMID 22409430, PMID 18238778, PMID 24549054, PMID 7772607, PMID 14702039, PMID 17974005